Cecum.out.p_ctg.gfa.seq.fa.len.linear.fa.bin.684 (ParkinsonLab/ChickenGIT_modeling): aromatic biogenic amine degradation (bacteria)
Organism: an organism or community that the file does not name
24 reactions and 1 gene.

- H2O + NADP + 2,5-Dioxopentanoate <=> 2 H+ + NADPH + 2-Oxoglutarate in the cytosol. 2,5-dioxopentanoate:NADP+ 5-oxidoreductase (EC 1.2.1.26), encoded by sequence_2_65642_64101.
- H2O + NAD + Acetaldehyde => 2 H+ + NADH + Acetate in the cytosol. Acetaldehyde:NAD+ oxidoreductase (EC 1.2.1.5), encoded by sequence_2_65642_64101.
- 2 H+ + NADH + beta-Alanine <=> H2O + NAD + 3-Aminopropanal in the cytosol. 3-aminopropanal:NAD+ oxidoreductase (EC 1.2.1.5), encoded by sequence_2_65642_64101.
- H2O + NAD + D-Glyceraldehyde => 2 H+ + NADH + Glycerate in the cytosol. D-Glyceraldehyde:NAD+ oxidoreductase (EC 1.2.1.3, 1.1.1.70), encoded by sequence_2_65642_64101.
- H2O + NADP + 4-Aminobutanal => 2 H+ + NADPH + GABA in the cytosol. 4-Aminobutyraldehyde:NAD+ oxidoreductase (EC 1.2.1.3, 1.1.1.70), encoded by sequence_2_65642_64101.
- H2O + NAD + 4-Aminobutanal => 2 H+ + NADH + GABA in the cytosol. 4-aminobutanal:NAD+ 1-oxidoreductase (EC 1.2.1.3, 1.1.1.70), encoded by sequence_2_65642_64101.
- H2O + NAD + Indoleacetaldehyde <=> 2 H+ + NADH + Indoleacetate in the cytosol. Indole-3-acetaldehyde:NAD+ oxidoreductase (EC 1.2.1.3, 1.1.1.70), encoded by sequence_2_65642_64101.
- H2O + NAD + 4-Hydroxyphenylacetaldehyde <=> 2 H+ + NADH + 4-Hydroxyphenylacetate in the cytosol. 4-Hydroxyphenylacetaldehyde:NAD+ oxidoreductase (EC 1.2.1.5), no gene assigned.
- H2O + NAD + 2-Propyn-1-al <=> 2 H+ + NADH + Propynoate in the cytosol. 2-Propyn-1-al:NAD+ oxidoreductase (EC 1.2.1.3, 1.1.1.70), encoded by sequence_2_65642_64101.
- 2 H2O + NAD + Glucurone => 3 H+ + NADH + D-Glucarate in the cytosol. D-Glucuronolactone:NAD+ oxidoreductase (EC 1.2.1.3, 1.1.1.70), encoded by sequence_2_65642_64101.
- H2O + NAD + 4-Trimethylammoniobutanal <=> 2 H+ + NADH + gamma-butyrobetaine in the cytosol. 4-Trimethylammoniobutanal:NAD+ 1-oxidoreductase (EC 1.2.1.3, 1.1.1.70), encoded by sequence_2_65642_64101.
- H2O + NAD + Protocatechuatealdehyde <=> 2 H+ + NADH + Homoprotocatechuate in the cytosol. 3,4-Dihydroxyphenylacetaldehyde:NAD+ oxidoreductase (EC 1.2.1.5), encoded by sequence_2_65642_64101.
- H2O + NAD + 3-Oxo-2-methylpropanoate <=> 2 H+ + NADH + Methylmalonate in the cytosol. (S)-Methylmalonate semialdehyde:NAD+ oxidoreductase (EC 1.2.1.3, 1.1.1.70), encoded by sequence_2_65642_64101.
- H2O + NAD + Imidazole acetaldehyde <=> 2 H+ + NADH + 4-Imidazoleacetate in the cytosol. Imidazole acetaldehyde:NAD+ oxidoreductase (EC 1.2.1.3, 1.1.1.70), encoded by sequence_2_65642_64101.
- H2O + NAD + 3alpha,7alpha-Dihydroxy-5beta-cholestan-26-al <=> 2 H+ + NADH + 3alpha,7alpha-Dihydroxy-5beta-cholestanate in the cytosol. 3alpha,7alpha-Dihydroxy-5beta-cholestan-26-al:NAD+ oxidoreductase (EC 1.2.1.3, 1.1.1.70), encoded by sequence_2_65642_64101.
- H2O + NAD + 3,4-Dihydroxymandelaldehyde <=> 2 H+ + NADH + Dihydroxymandelic acid in the cytosol. 3,4-Dihydroxymandelaldehyde:NAD+ oxidoreductase (EC 1.2.1.5), encoded by sequence_2_65642_64101.
- H2O + NAD + 3-Methoxy-4-hydroxyphenylglycolaldehyde <=> 2 H+ + NADH + Vanillylmandelic acid in the cytosol. 3-Methoxy-4-hydroxyphenylglycolaldehyde:NAD+ oxidoreductase (EC 1.2.1.5), encoded by sequence_2_65642_64101.
- H2O + NAD + 5-Hydroxyindoleacetaldehyde <=> 2 H+ + NADH + 5-Hydroxyindoleacetate in the cytosol. 5-Hydroxyindoleacetaldehyde:NAD+ oxidoreductase (EC 1.2.1.3, 1.1.1.70), encoded by sequence_2_65642_64101.
- H2O + NAD + N4-Acetylaminobutanal <=> 2 H+ + NADH + 4-Acetamidobutanoate in the cytosol. N4-Acetylaminobutanal:NAD+ oxidoreductase (EC 1.2.1.3, 1.1.1.70), encoded by sequence_2_65642_64101.
- H2O + NAD + 2-Chloroethanal <=> 2 H+ + NADH + Chloroacetic acid in the cytosol. Chloroacetaldehyde:NAD+ oxidoreductase (EC 1.2.1.3, 1.1.1.70), encoded by sequence_2_65642_64101.
- H2O + NAD + Perillaldehyde <=> 2 H+ + NADH + Perillic acid in the cytosol. Aldehyde:NAD+ oxidoreductase (EC 1.2.1.3, 1.1.1.70), encoded by sequence_2_65642_64101.
- H2O + NAD + octanal <=> 2 H+ + NADH + octanoate in the cytosol. 1-octanal dehydrogenase (NAD+) (EC 1.2.1.3, 1.1.1.70), encoded by sequence_2_65642_64101.
- H2O + NAD + 1-Octanal <=> 2 H+ + NADH + octanoate in the cytosol. fatty aldehyde dehydrogenase (EC 1.2.1.3, 1.1.1.70), encoded by sequence_2_65642_64101.
- H2O + NAD + 3-Butyn-1-al <=> 2 H+ + NADH + 3-Butynoate in the cytosol. 3-Butyn-1-al:NAD+ oxidoreductase (EC 1.2.1.3, 1.1.1.70), encoded by sequence_2_65642_64101.